Polycyclic aromatic hydrocarbon degradation - Ralstonia pseudosolanacearum FQY_4
KEGG pathway rse00624
Organism: Ralstonia pseudosolanacearum FQY_4 (Prokaryotes > Bacteria > Betaproteobacteria > Ralstonia)
Genes are placed on KEGG's reference pathway by orthology. The organism may not use every step.
Class: Metabolism > Xenobiotics biodegradation and metabolism

Reactions
* 3,4-Dihydroxybenzoate => 3-Carboxy-cis,cis-muconate. 3,4-Dihydroxybenzoate + Oxygen <=> 3-Carboxy-cis,cis-muconate (R01631, EC 1.13.11.3). Catalysed by protocatechuate 3,4-dioxygenase, alpha subunit: F504_1485; protocatechuate 3,4-dioxygenase, beta subunit: F504_1484.
* Fluorene => Fluoren-9-ol. Fluorene + Oxygen + NADH + H+ <=> Fluoren-9-ol + NAD+ + H2O (R05422, EC 1.14.12.12, 1.14.12.-). Catalysed by naphthalene 1,2-dioxygenase ferredoxin component: F504_1059; naphthalene 1,2-dioxygenase ferredoxin reductase component: F504_1062.
* Fluorene => (+)-(3S,4R)-cis-3,4-Dihydroxy-3,4-dihydrofluorene. Fluorene + Oxygen + NADH + H+ <=> (+)-(3S,4R)-cis-3,4-Dihydroxy-3,4-dihydrofluorene + NAD+ (R05423, EC 1.14.12.12). Catalysed by naphthalene 1,2-dioxygenase ferredoxin component: F504_1059; naphthalene 1,2-dioxygenase ferredoxin reductase component: F504_1062.
* Anthracene => Anthracene-cis-1,2-dihydrodiol. Anthracene + Oxygen + NADH + H+ <=> Anthracene-cis-1,2-dihydrodiol + NAD+ (R07704, EC 1.14.12.12). Catalysed by naphthalene 1,2-dioxygenase ferredoxin component: F504_1059; naphthalene 1,2-dioxygenase ferredoxin reductase component: F504_1062.
* Benzo[a]pyrene => Benzo[a]pyrene-cis-9,10-dihydrodiol. Benzo[a]pyrene + Oxygen + NADH + H+ <=> Benzo[a]pyrene-cis-9,10-dihydrodiol + NAD+ (R09159, EC 1.14.12.12). Catalysed by naphthalene 1,2-dioxygenase ferredoxin component: F504_1059; naphthalene 1,2-dioxygenase ferredoxin reductase component: F504_1062.
